# Microbial metabolism in diverse environments - Theobroma cacao (cacao) (part 2 of 2)
KEGG pathway tcc01120
Organism: Theobroma cacao (cacao) (Eukaryotes > Plants > Eudicots > Mallow family)
Projected from a reference pathway through KEGG orthologs, so not all of it need apply to this organism.

## Further reactions
* L-Glutamate <=> L-Glutamyl-tRNA(Glu). tRNA(Glu) + L-Glutamate + ATP <=> L-Glutamyl-tRNA(Glu) + Diphosphate + AMP (R05578, EC 6.1.1.17). Catalysed by glutamyl-tRNA synthetase: 18600655, ERS (18608387).
* L-Glutamyl-tRNA(Glu) <=> (S)-4-Amino-5-oxopentanoate. L-Glutamyl-tRNA(Glu) + NADPH + H+ <=> (S)-4-Amino-5-oxopentanoate + tRNA(Glu) + NADP+ (R04109, EC 1.2.1.70). Catalysed by glutamyl-tRNA reductase: 18591872.
* (S)-4-Amino-5-oxopentanoate <=> 5-Aminolevulinate. 5-Aminolevulinate <=> (S)-4-Amino-5-oxopentanoate (R02272, EC 5.4.3.8). Catalysed by glutamate-1-semialdehyde 2,1-aminomutase: 18605158.
* 5-Aminolevulinate <=> Porphobilinogen. 2 5-Aminolevulinate <=> Porphobilinogen + 2 H2O (R00036, EC 4.2.1.24). Catalysed by porphobilinogen synthase: 18592358.
* Porphobilinogen <=> Hydroxymethylbilane. 4 Porphobilinogen + H2O <=> Hydroxymethylbilane + 4 Ammonia (R00084, EC 2.5.1.61). Catalysed by hydroxymethylbilane synthase: HEMC (18608493).
* Hydroxymethylbilane <=> Uroporphyrinogen III. Hydroxymethylbilane <=> Uroporphyrinogen III + H2O (R03165, EC 4.2.1.75). Catalysed by uroporphyrinogen-III synthase: HEMD (18591255).
* Uroporphyrinogen III <=> Precorrin 2. 2 S-Adenosyl-L-methionine + Uroporphyrinogen III <=> 2 S-Adenosyl-L-homocysteine + Precorrin 2 (R03194, EC 2.1.1.107). Catalysed by uroporphyrin-III C-methyltransferase: UPM1 (18614672).
* Isocitrate <=> Glyoxylate. Isocitrate <=> Succinate + Glyoxylate (R00479, EC 4.1.3.1). Catalysed by isocitrate/methylisocitrate lyase: ICL (18610079).
* Isocitrate <=> 2-Oxoglutarate. Isocitrate + NAD+ <=> 2-Oxoglutarate + CO2 + NADH + H+ (R00709, EC 1.1.1.41). Catalysed by isocitrate dehydrogenase (NAD+): IDH-V (18597974), 18607405, 18610664.
* 3-Phospho-D-glycerate <=> 3-Phosphonooxypyruvate. 3-Phospho-D-glycerate + NAD+ <=> 3-Phosphonooxypyruvate + NADH + H+ (R01513, EC 1.1.1.95). Catalysed by D-3-phosphoglycerate dehydrogenase / 2-oxoglutarate reductase: 18595195, 18607999.
* D-Glyceraldehyde 3-phosphate <=> 3-Phospho-D-glycerate. D-Glyceraldehyde 3-phosphate + NADP+ + H2O <=> 3-Phospho-D-glycerate + NADPH + H+ (R01058, EC 1.2.1.9). Catalysed by glyceraldehyde-3-phosphate dehydrogenase (NADP+): 18587717, ALDH11A3 (18587864).
* D-Fructose 6-phosphate <=> D-Fructose 1,6-bisphosphate. Diphosphate + D-Fructose 6-phosphate <=> Orthophosphate + D-Fructose 1,6-bisphosphate (R00764, EC 2.7.1.90). Catalysed by diphosphate-dependent phosphofructokinase: 18592071, 18597231, 18612342.
* D-Ribose 5-phosphate <=> 5-Phospho-alpha-D-ribose 1-diphosphate. ATP + D-Ribose 5-phosphate <=> AMP + 5-Phospho-alpha-D-ribose 1-diphosphate (R01049, EC 2.7.6.1). Catalysed by ribose-phosphate pyrophosphokinase: 18585706, PRS2 (18606090).
* Delta1-Piperideine-2-carboxylate <=> L-Pipecolate. L-Pipecolate + NAD+ <=> Delta1-Piperideine-2-carboxylate + NADH + H+ (R02201, EC 1.5.1.1). Catalysed by 1-piperideine-2-carboxylate/1-pyrroline-2-carboxylate reductase [NAD(P)H]: 18605644.
* L-Pipecolate <=> (S)-2,3,4,5-Tetrahydropyridine-2-carboxylate. L-Pipecolate + Oxygen <=> (S)-2,3,4,5-Tetrahydropyridine-2-carboxylate + Hydrogen peroxide (R02204, EC 1.5.3.7). Catalysed by sarcosine oxidase / L-pipecolate oxidase: LOC18587639 (18587639).
* L-2-Aminoadipate 6-semialdehyde <=> L-2-Aminoadipate. L-2-Aminoadipate 6-semialdehyde + NAD+ + H2O <=> L-2-Aminoadipate + NADH + H+ (R03102, EC 1.2.1.31). Catalysed by aldehyde dehydrogenase family 7 member A1: ALDH7B4.
* L-2-Aminoadipate 6-semialdehyde <=> L-2-Aminoadipate. L-2-Aminoadipate 6-semialdehyde + NADP+ + H2O <=> L-2-Aminoadipate + NADPH + H+ (R03103, EC 1.2.1.31). Catalysed by aldehyde dehydrogenase family 7 member A1: ALDH7B4.
* L-Serine <=> O-Acetyl-L-serine. L-Serine + Acetyl-CoA <=> O-Acetyl-L-serine + CoA (R00586, EC 2.3.1.30). Catalysed by serine O-acetyltransferase: SERAT1;1 (18588427), 18593316, 18597312, 18610663.
* Hydrogen sulfide + O-Acetyl-L-serine <=> Acetate + L-Cysteine. O-Acetyl-L-serine + Hydrogen sulfide <=> L-Cysteine + Acetate (R00897, EC 2.5.1.47). Catalysed by cysteine synthase: 18593298, 18600255, 18600261, 18602339, 18602993; L-3-cyanoalanine synthase/ cysteine synthase: CYSC1 (18614120).
* L-Serine <=> 5,10-Methylenetetrahydromethanopterin. L-Serine + 5,6,7,8-Tetrahydromethanopterin <=> 5,10-Methylenetetrahydromethanopterin + Glycine + H2O (R09099, EC 2.1.2.1). Catalysed by glycine hydroxymethyltransferase: SHM3, 18591852, 18592240, SHM4, 18607820, SHM1.
* 2-Phospho-D-glycerate <=> 3-Phospho-D-glycerate (R01518, EC 5.4.2.11, 5.4.2.12). Catalysed by 2,3-bisphosphoglycerate-dependent phosphoglycerate mutase: 18592195; 2,3-bisphosphoglycerate-independent phosphoglycerate mutase: 18602404; 2,3-bisphosphoglycerate-dependent phosphoglycerate mutase: 108661876, 18611087.
* alpha-D-Glucose 6-phosphate <=> beta-D-Fructose 6-phosphate (R02740, EC 5.3.1.9). Catalysed by glucose-6-phosphate isomerase: 18591368, PGI1.
* Homogentisate <=> 4-Maleylacetoacetate. Homogentisate + Oxygen <=> 4-Maleylacetoacetate (R02519, EC 1.13.11.5). Catalysed by homogentisate 1,2-dioxygenase: HGO (18594112).
* 4-Maleylacetoacetate <=> 4-Fumarylacetoacetate (R03181, EC 5.2.1.2). Catalysed by maleylacetoacetate isomerase: 18586923, 18614299.
* 3-Fumarylpyruvate <=> Fumarate + Pyruvate. 3-Fumarylpyruvate + H2O <=> Fumarate + Pyruvate (R01085, EC 3.7.1.5). Catalysed by acylpyruvate hydrolase: 18603537.
* Formate <=> CO2. Formate + NAD+ <=> H+ + CO2 + NADH (R00519, EC 1.17.1.9). Catalysed by formate dehydrogenase: FDH (18600748).
* S-(Hydroxymethyl)glutathione <=> S-Formylglutathione. S-(Hydroxymethyl)glutathione + NAD+ <=> S-Formylglutathione + NADH + H+ (R06983, EC 1.1.1.284). Catalysed by S-(hydroxymethyl)glutathione dehydrogenase / alcohol dehydrogenase: 18591658, 18592120, 18599592, 18599593, HOT5 (18613034).
* S-Formylglutathione <=> Formate. S-Formylglutathione + H2O <=> Formate + Glutathione (R00527, EC 3.1.2.12). Catalysed by S-formylglutathione hydrolase: SFGH (18598871).
* D-Gluconic acid <=> 6-Phospho-D-gluconate. ATP + D-Gluconic acid <=> ADP + 6-Phospho-D-gluconate (R01737, EC 2.7.1.12). Catalysed by gluconokinase: LOC18600678 (18600678).
* L-Aspartate 4-semialdehyde <=> (2S,4S)-4-Hydroxy-2,3,4,5-tetrahydrodipicolinate. L-Aspartate 4-semialdehyde + Pyruvate <=> (2S,4S)-4-Hydroxy-2,3,4,5-tetrahydrodipicolinate + H2O (R10147, EC 4.3.3.7). Catalysed by 4-hydroxy-tetrahydrodipicolinate synthase: DHDPS2 (18614282).
* Caffeine <=> Theobromine. S-Adenosyl-L-methionine + Theobromine <=> S-Adenosyl-L-homocysteine + Caffeine (R07920, EC 2.1.1.160). Catalysed by caffeine synthase: 108663908, BCS1 (18585922), 18585928.
* Theobromine <=> 7-Methylxanthine. S-Adenosyl-L-methionine + 7-Methylxanthine <=> S-Adenosyl-L-homocysteine + Theobromine (R07919, EC 2.1.1.160). Catalysed by caffeine synthase: 108663908, BCS1, 18585928.
* Xanthine <=> Urate. Xanthine + NAD+ + H2O <=> Urate + NADH + H+ (R02103, EC 1.17.1.4). Catalysed by xanthine dehydrogenase/oxidase: 18589817.
* Urate <=> 5-Hydroxyisourate. Urate + Oxygen + H2O <=> 5-Hydroxyisourate + Hydrogen peroxide (R02106, EC 1.7.3.3). Catalysed by urate oxidase: 18586835.
* (S)-Allantoin <=> Allantoate. (S)-Allantoin + H2O <=> Allantoate (R02425, EC 3.5.2.5). Catalysed by allantoinase: ALN (18596868).
* Urea <=> HCO3- + Ammonia. Urea + 2 H2O <=> HCO3- + 2 Ammonia (R13420, EC 3.5.1.5). Catalysed by urease: URE (18609708).
* Ammonia <=> L-Glutamine. ATP + L-Glutamate + Ammonia <=> ADP + Orthophosphate + L-Glutamine (R00253, EC 6.3.1.2). Catalysed by glutamine synthetase: 18601193, GS2 (18602866), GLN1.3 (18604409), 18608511.
* (S)-Ureidoglycolate <=> Ammonia + CO2. (S)-Ureidoglycolate + H2O <=> Glyoxylate + 2 Ammonia + CO2 (R00469, EC 3.5.1.116). Catalysed by ureidoglycolate amidohydrolase: UAH (18603136).
* Allantoate <=> (S)-Ureidoglycine. Allantoate + H2O <=> (S)-Ureidoglycine + Ammonia + CO2 (R02423, EC 3.5.3.9). Catalysed by allantoate deiminase: AAH (18607014).
* (S)-Ureidoglycine <=> (S)-Ureidoglycolate. (S)-Ureidoglycine + H2O <=> (S)-Ureidoglycolate + Ammonia (R05554, EC 3.5.3.26). Catalysed by (S)-ureidoglycine aminohydrolase: UGLYAH (18606154).
* 1,3,7-Trimethyluric acid <=> 3,6,8-Trimethylallantoin. 1,3,7-Trimethyluric acid + Oxygen + 2 H2O <=> 3,6,8-Trimethylallantoin + CO2 + Hydrogen peroxide (R07981, EC 1.7.3.3). Catalysed by urate oxidase: 18586835.
* Acrylic acid <=> Acrylamide. Acrylic acid + Ammonia <=> Acrylamide + H2O (R05551, EC 3.5.1.4). Catalysed by amidase: 108660783, 108660994, 18599793, 18600400, 18600401, 18607599.
* Sulfate <=> Adenylyl sulfate. ADP + Sulfate <=> Orthophosphate + Adenylyl sulfate (R00530, EC 2.7.7.5). Catalysed by sulfate adenylyltransferase (ADP) / adenylylsulfatase: HINT4 (18606267).
* 3'-Phosphoadenylyl sulfate <=> Adenylyl sulfate. 3'-Phosphoadenylyl sulfate + H2O <=> Adenylyl sulfate + Orthophosphate (R00508, EC 3.1.3.7). Catalysed by 3'(2'), 5'-bisphosphate nucleotidase: HL (18593851), 18596926, 18596974; 3'(2'), 5'-bisphosphate nucleotidase / inositol polyphosphate 1-phosphatase: LOC18611884 (18611884).
* Sulfite <=> Sulfate. Sulfite + Oxygen + H2O <=> Sulfate + Hydrogen peroxide (R00533, EC 1.8.3.1). Catalysed by sulfite oxidase: SOX (18601002).
* Sulfite <=> Adenylyl sulfate. AMP + Sulfite + Glutathione disulfide <=> Adenylyl sulfate + 2 Glutathione (R05717, EC 1.8.4.9). Catalysed by adenylyl-sulfate reductase (glutathione): APR2 (18597168).
* S-Sulfanylglutathione <=> Sulfite. S-Sulfanylglutathione + Oxygen + H2O <=> Glutathione + Sulfite (R08678, EC 1.13.11.18). Catalysed by sulfur dioxygenase: 18594477, 18612233.
* Methanethiol <=> Hydrogen sulfide. Methanethiol + Oxygen + H2O <=> Hydrogen sulfide + Formaldehyde + Hydrogen peroxide (R01851, EC 1.8.3.4). Catalysed by methanethiol oxidase: SBP2 (18602629).
* Thiosulfate <=> Sulfite. Thiosulfate + Cyanide ion <=> Sulfite + Thiocyanate (R01931, EC 2.8.1.1). Catalysed by thiosulfate/3-mercaptopyruvate sulfurtransferase: 18594871.
* D-Glucose 1-phosphate <=> UDP-glucose. UTP + D-Glucose 1-phosphate <=> Diphosphate + UDP-glucose (R00289, EC 2.7.7.64, 2.7.7.9). Catalysed by UTP--glucose-1-phosphate uridylyltransferase: 18599737, 18600669; UDP-sugar pyrophosphorylase: USP (18592423).
* UDP-glucose <=> UDP-glucuronate. UDP-glucose + H2O + 2 NAD+ <=> UDP-glucuronate + 2 NADH + 2 H+ (R00286, EC 1.1.1.22). Catalysed by UDPglucose 6-dehydrogenase: 18601622, 18604792, UGD1 (18610282).
* O-Phospho-L-serine <=> L-Serine. O-Phospho-L-serine + H2O <=> L-Serine + Orthophosphate (R00582, EC 3.1.3.3). Catalysed by phosphoserine phosphatase: PSP (18604836).
* Ethanol <=> Acetaldehyde. Ethanol + NADP+ <=> Acetaldehyde + NADPH + H+ (R00746, EC 1.1.1.2). Catalysed by alcohol dehydrogenase (NADP+): 108662265, 108662266, 108662286, 18597445, 18597691, 18597692, 18597693, 18605342, 18610063.
* Ethanol <=> Acetaldehyde. Ethanol + NAD+ <=> Acetaldehyde + NADH + H+ (R00754, EC 1.1.1.1). Catalysed by alcohol dehydrogenase: 18599349, 18605954; S-(hydroxymethyl)glutathione dehydrogenase / alcohol dehydrogenase: 18591658, 18592120, 18599592, 18599593, HOT5; alcohol dehydrogenase class-P: 18599349, 18605954, 18592528, ADH1 (18592532), 18592534, 18611829, 18611831.
* D-Fructose 1-phosphate <=> Glycerone phosphate. D-Fructose 1-phosphate <=> Glycerone phosphate + D-Glyceraldehyde (R02568, EC 4.1.2.13). Catalysed by fructose-bisphosphate aldolase, class I: 18593221, 18598162, FBA1, PDE345, 18610808.
* alpha-D-Glucose <=> beta-D-Glucose (R01602, EC 5.1.3.3). Catalysed by aldose 1-epimerase: 18507261, 18601467, 18604334, 18604630, 18604634.
* beta-D-Glucose <=> beta-D-Glucose 6-phosphate. ATP + beta-D-Glucose <=> ADP + beta-D-Glucose 6-phosphate (R01600, EC 2.7.1.1). Catalysed by hexokinase: 18588505, HKL1 (18589906), HXK3 (18591546), 18596028, HKL3 (18611376).
* alpha-D-Glucose <=> alpha-D-Glucose 6-phosphate. ATP + alpha-D-Glucose <=> ADP + alpha-D-Glucose 6-phosphate (R01786, EC 2.7.1.1). Catalysed by hexokinase: 18588505, HKL1, HXK3, 18596028, HKL3.
* D-Glucose 1-phosphate <=> alpha-D-Glucose 6-phosphate (R00959, EC 5.4.2.2). Catalysed by phosphoglucomutase: PGM (18605458), LOC18609836 (18609836).
* Benzoyl phosphate <=> Benzoate. Benzoyl phosphate + H2O <=> Benzoate + Orthophosphate (R01421, EC 3.6.1.7). Catalysed by acylphosphatase: 18598015.
* D-Glucuronate <=> D-Glucuronate 1-phosphate. ATP + D-Glucuronate <=> ADP + D-Glucuronate 1-phosphate (R01476, EC 2.7.1.43). Catalysed by glucuronokinase: 18600854.
* D-Glucuronate 1-phosphate <=> UDP-glucuronate. UTP + D-Glucuronate 1-phosphate <=> Diphosphate + UDP-glucuronate (R01381, EC 2.7.7.64). Catalysed by UDP-sugar pyrophosphorylase: USP.
* Pyridoxine <=> Pyridoxal. Pyridoxine + NADP+ <=> Pyridoxal + NADPH + H+ (R01708, EC 1.1.1.65). Catalysed by pyridoxine 4-dehydrogenase: PLR1 (18605837).
* Pyridoxamine <=> Pyridoxal. Pyridoxamine + H2O + Oxygen <=> Pyridoxal + Ammonia + Hydrogen peroxide (R01710, EC 1.4.3.5). Catalysed by pyridoxamine 5'-phosphate oxidase: 18613949; pyridoxal 5'-phosphate synthase / NAD(P)H-hydrate epimerase: 18591765.
* Pyridoxine <=> Pyridoxal. Pyridoxine + Oxygen <=> Pyridoxal + Hydrogen peroxide (R01711, EC 1.4.3.5). Catalysed by pyridoxamine 5'-phosphate oxidase: 18613949; pyridoxal 5'-phosphate synthase / NAD(P)H-hydrate epimerase: 18591765.
* L-Homoserine <=> O-Phospho-L-homoserine. ATP + L-Homoserine <=> ADP + O-Phospho-L-homoserine (R01771, EC 2.7.1.39). Catalysed by homoserine kinase: HSK (18608368).
* O-Phospho-L-homoserine <=> L-Threonine. O-Phospho-L-homoserine + H2O <=> L-Threonine + Orthophosphate (R01466, EC 4.2.3.1). Catalysed by threonine synthase: MTO2 (18588333), 18596187.
* L-Threonine <=> Glycine. L-Threonine <=> Glycine + Acetaldehyde (R00751, EC 4.1.2.48). Catalysed by threonine aldolase: 18600075.
* L-Homoserine <=> L-Aspartate 4-semialdehyde. L-Homoserine + NAD+ <=> L-Aspartate 4-semialdehyde + NADH + H+ (R01773, EC 1.1.1.3). Catalysed by bifunctional aspartokinase / homoserine dehydrogenase 1: LOC18592903.
* L-Homoserine <=> L-Aspartate 4-semialdehyde. L-Homoserine + NADP+ <=> L-Aspartate 4-semialdehyde + NADPH + H+ (R01775, EC 1.1.1.3). Catalysed by bifunctional aspartokinase / homoserine dehydrogenase 1: LOC18592903.
* Pectin <=> Pectate. Pectin + n H2O <=> n Methanol + Pectate (R02362, EC 3.1.1.11). Catalysed by pectinesterase: PE11 (108660614), 108661504, 108663294, 18586984, 18588198, 18588200, 18588205, 18588499, 18591407, QRT1 (18593313), PME (18596314), PMEPCRA (18597102), 18600502, 18600504, 18600505, PME31 (18601567), 18603543, 18603770, 18605246, 18605372, 18605373, 18610811, ATPMEPCRB (18613597), 18613734, 18613750, VGDH2 (18613795), 18614329, 18614330.
* Pectate <=> Digalacturonate. Pectate + H2O <=> Digalacturonate + Pectate (R02360, EC 3.2.1.15). Catalysed by polygalacturonase: 18587806, 18588755, 18591692, 18595239, 18597408, 18597409, 18597410, 18598975, 18600781, 18601444, 18602746, QRT2 (18614621).
* Digalacturonate <=> D-Galacturonate. Digalacturonate + H2O <=> 2 D-Galacturonate (R07413, EC 3.2.1.67). Catalysed by galacturan 1,4-alpha-galacturonidase: 108661649, 108663973, 18586417, 18586418, 18593389, 18594528, 18603551, 18603552, 18608380, 18609518, 18612414, 18612416, 18613601.
* Pectate <=> 4-(4-Deoxy-alpha-D-gluc-4-enuronosyl)-D-galacturonate. Pectate <=> 4-(4-Deoxy-alpha-D-gluc-4-enuronosyl)-D-galacturonate + Pectate (R02361, EC 4.2.2.2). Catalysed by pectate lyase: LOC18586262 (18586262), LOC18586518 (18586518), LOC18593288 (18593288), LOC18597194 (18597194), LOC18597629 (18597629), LOC18598055 (18598055), LOC18600894 (18600894), LOC18601452 (18601452), LOC18602793 (18602793), LOC18604606 (18604606), LOC18605010 (18605010), LOC18605691 (18605691), LOC18605692 (18605692), LOC18609637 (18609637), LOC18610480 (18610480), LOC18612829 (18612829).
* (S)-Lactate <=> Pyruvate. (S)-Lactate + NAD+ <=> Pyruvate + NADH + H+ (R00703, EC 1.1.1.27). Catalysed by L-lactate dehydrogenase: 18606285.
* 6-Hydroxyhexanoic acid <=> Adipate semialdehyde. 6-Hydroxyhexanoic acid + NADP+ <=> Adipate semialdehyde + NADPH + H+ (R05231, EC 1.1.1.2). Catalysed by alcohol dehydrogenase (NADP+): 108662265, 108662266, 108662286, 18597445, 18597691, 18597692, 18597693, 18605342, 18610063.
* LL-2,6-Diaminoheptanedioate <=> meso-2,6-Diaminoheptanedioate (R02735, EC 5.1.1.7). Catalysed by diaminopimelate epimerase: 18597822.
* meso-2,6-Diaminoheptanedioate <=> L-Lysine. meso-2,6-Diaminoheptanedioate <=> L-Lysine + CO2 (R00451, EC 4.1.1.20). Catalysed by diaminopimelate decarboxylase: 18607741.
* 3-Hydroxy-3-(4-methylpent-3-en-1-yl)glutaryl-CoA <=> 7-Methyl-3-oxo-6-octenoyl-CoA. 3-Hydroxy-3-(4-methylpent-3-en-1-yl)glutaryl-CoA <=> 7-Methyl-3-oxo-6-octenoyl-CoA + Acetate (R08090, EC 4.1.3.4). Catalysed by hydroxymethylglutaryl-CoA lyase: 18589957, 18598624.
* (2E)-5-Methylhexa-2,4-dienoyl-CoA <=> 3-Hydroxy-5-methylhex-4-enoyl-CoA. (2E)-5-Methylhexa-2,4-dienoyl-CoA + H2O <=> 3-Hydroxy-5-methylhex-4-enoyl-CoA (R08093, EC 4.2.1.17). Catalysed by enoyl-CoA hydratase: ECHIA.
* O-Phospho-L-serine <=> 3-Phosphonooxypyruvate. O-Phospho-L-serine + 2-Oxoglutarate <=> 3-Phosphonooxypyruvate + L-Glutamate (R04173, EC 2.6.1.52). Catalysed by phosphoserine aminotransferase: 18610661.
* 2,3,4,5-Tetrahydrodipicolinate <=> (2S,4S)-4-Hydroxy-2,3,4,5-tetrahydrodipicolinate. 2,3,4,5-Tetrahydrodipicolinate + NAD+ + H2O <=> (2S,4S)-4-Hydroxy-2,3,4,5-tetrahydrodipicolinate + NADH + H+ (R04198, EC 1.17.1.8). Catalysed by 4-hydroxy-tetrahydrodipicolinate reductase: LOC18599118 (18599118), LOC18611721 (18611721).
* 2,3,4,5-Tetrahydrodipicolinate <=> (2S,4S)-4-Hydroxy-2,3,4,5-tetrahydrodipicolinate. 2,3,4,5-Tetrahydrodipicolinate + NADP+ + H2O <=> (2S,4S)-4-Hydroxy-2,3,4,5-tetrahydrodipicolinate + NADPH + H+ (R04199, EC 1.17.1.8). Catalysed by 4-hydroxy-tetrahydrodipicolinate reductase: LOC18599118, LOC18611721.
* Chloroacetaldehyde <=> Chloroacetic acid. Chloroacetaldehyde + NAD+ + H2O <=> Chloroacetic acid + NADH + H+ (R05286, EC 1.2.1.3). Catalysed by aldehyde dehydrogenase (NAD+): 18589829, ALDH3H1, 18600736, ALDH22A1, ALDH2B4, 18609398, ALDH3F1, 18611954.
* trans-3-Chloro-2-propene-1-ol <=> trans-3-Chloroallyl aldehyde. trans-3-Chloro-2-propene-1-ol + NAD+ <=> trans-3-Chloroallyl aldehyde + NADH + H+ (R05233, EC 1.1.1.1). Catalysed by alcohol dehydrogenase: 18599349, 18605954; S-(hydroxymethyl)glutathione dehydrogenase / alcohol dehydrogenase: 18591658, 18592120, 18599592, 18599593, HOT5.
* trans-3-Chloroallyl aldehyde <=> trans-3-Chloroacrylic acid. trans-3-Chloroallyl aldehyde + H2O <=> trans-3-Chloroacrylic acid + 2 H+ (R05237, EC 1.2.1.3). Catalysed by aldehyde dehydrogenase (NAD+): 18589829, ALDH3H1, 18600736, ALDH22A1, ALDH2B4, 18609398, ALDH3F1, 18611954.
* cis-3-Chloro-2-propene-1-ol <=> cis-3-Chloroallyl aldehyde. cis-3-Chloro-2-propene-1-ol + NAD+ <=> cis-3-Chloroallyl aldehyde + NADH + H+ (R05234, EC 1.1.1.1). Catalysed by alcohol dehydrogenase: 18599349, 18605954; S-(hydroxymethyl)glutathione dehydrogenase / alcohol dehydrogenase: 18591658, 18592120, 18599592, 18599593, HOT5.
* cis-3-Chloroallyl aldehyde <=> cis-3-Chloroacrylic acid. cis-3-Chloroallyl aldehyde + H2O <=> cis-3-Chloroacrylic acid + 2 H+ (R05238, EC 1.2.1.3). Catalysed by aldehyde dehydrogenase (NAD+): 18589829, ALDH3H1, 18600736, ALDH22A1, ALDH2B4, 18609398, ALDH3F1, 18611954.
* 1-Hydroxymethylnaphthalene <=> 1-Naphthaldehyde. 1-Hydroxymethylnaphthalene + NAD+ <=> 1-Naphthaldehyde + NADH + H+ (R06917, EC 1.1.1.1). Catalysed by alcohol dehydrogenase: 18599349, 18605954; S-(hydroxymethyl)glutathione dehydrogenase / alcohol dehydrogenase: 18591658, 18592120, 18599592, 18599593, HOT5.
* (2-Naphthyl)methanol <=> 2-Naphthaldehyde. (2-Naphthyl)methanol + NAD+ <=> 2-Naphthaldehyde + NADH + H+ (R06927, EC 1.1.1.1). Catalysed by alcohol dehydrogenase: 18599349, 18605954; S-(hydroxymethyl)glutathione dehydrogenase / alcohol dehydrogenase: 18591658, 18592120, 18599592, 18599593, HOT5.
* 2-Phenylacetamide <=> Phenylacetic acid. 2-Phenylacetamide + H2O <=> Phenylacetic acid + Ammonia (R02540, EC 3.5.1.4). Catalysed by amidase: 108660783, 108660994, 18599793, 18600400, 18600401, 18607599.
* Benzamide <=> Benzoate. Benzamide + H2O <=> Benzoate + Ammonia (R05590, EC 3.5.1.4). Catalysed by amidase: 108660783, 108660994, 18599793, 18600400, 18600401, 18607599.
* (R)-Lactate <=> Methylglyoxal. (R)-Lactate <=> Methylglyoxal + H2O (R09796, EC 4.2.1.130). Catalysed by D-lactate dehydratase: DJ1D (18601214), 18613247.

## Other genes on the map
* LOC18602137 (18602137): prenylcysteine alpha-carboxyl methylesterase [K15889; EC 3.1.1.-]
* LOC18610569 (18610569): probable isoprenylcysteine alpha-carbonyl methylesterase ICMEL1 [K15889; EC 3.1.1.-]

## Modules complete in this genome
* Pentose phosphate pathway (Pentose phosphate cycle) (M00004)
* Pentose phosphate pathway, oxidative phase, glucose-6P => ribulose-5P (M00006)
* Pentose phosphate pathway, non-oxidative phase, fructose-6P => ribose-5P (M00007)
* C4-dicarboxylic acid cycle, phosphoenolpyruvate carboxykinase type (M00170)
* C4-dicarboxylic acid cycle, NAD - malic enzyme type (M00171)
* C4-dicarboxylic acid cycle, NADP - malic enzyme type (M00172)
* Assimilatory nitrate reduction, nitrate => ammonia (M00531)
* CAM (Crassulacean acid metabolism), dark (M00168)
* Reductive pentose phosphate cycle (Calvin cycle) (M00165)
* CAM (Crassulacean acid metabolism), light (M00169)
